Streptomycin biosynthesis in Actinobaculum sp. oral taxon 183
Subsystem of 712888.0 (lanl/friendlyNets), a genome-scale metabolic model of Actinobaculum sp. oral taxon 183. It holds 8 reactions and 9 genes.
The model file names no subsystems; reactions are grouped by the subsystem or pathway that their identifiers have in BiGG, VMH, KEGG or MetaCyc, so a group may be only a fragment of its pathway.

- Glucose-1-phosphate + TTP => PPi + dTDPglucose in the cytosol. dTTP:alpha-D-glucose-1-phosphate thymidylyltransferase (EC 2.7.7.24), encoded by ERH16875.1.
- dTDPglucose => H2O + dTDP-4-oxo-6-deoxy-D-glucose in the cytosol. dTDPglucose 4,6-hydro-lyase (EC 4.2.1.46), encoded by ERH16851.1.
- dTDP-4-oxo-6-deoxy-D-glucose <=> dTDP-4-oxo-L-rhamnose in the cytosol. dTDP-4-dehydro-6-deoxy-D-glucose 3,5-epimerase (EC 5.1.3.13), encoded by ERH16871.1.
- dTDP-rhamnose + NADP <=> NADPH + H+ + dTDP-4-oxo-L-rhamnose in the cytosol. dTDP-6-deoxy-L-mannose:NADP+ 4-oxidoreductase (EC 1.1.1.133), encoded by ERH16870.1.
- ATP + D-Glucose => ADP + H+ + D-glucose-6-phosphate in the cytosol. ATP:D-glucose 6-phosphotransferase (EC 2.7.1.1, 2.7.1.2), encoded by ERH19101.1.
- D-glucose-6-phosphate <=> Inositol 3-phosphate in the cytosol. 1D-myo-inositol-3-phosphate lyase (isomerizing) (EC 5.5.1.4), encoded by ERH20255.1.
- Inositol 3-phosphate + H2O => Phosphate + L-Inositol in the cytosol. 1D-myo-Inositol 3-phosphate phosphohydrolase (EC 3.1.3.25), encoded by ERH14243.1.
- NAD + L-Inositol <=> 2-Inosose + NADH + H+ in the cytosol. myo-Inositol:NAD+ 2-oxidoreductase (EC 1.1.1.18), encoded by ERH17684.1 or ERH19156.1.

Genes: ERH16871.1, ERH16851.1, ERH17684.1, ERH19156.1, ERH16875.1, ERH14243.1, ERH20255.1, ERH19101.1, ERH16870.1